1A01 (sirno/niche_expansion_data), a genome-scale metabolic model of an organism or community that the file does not name: subsystems with one or two reactions
The model file names no subsystems; reactions are grouped by the subsystem or pathway that their identifiers have in BiGG, VMH, KEGG or MetaCyc, so a group may be only a fragment of its pathway.

1. HPA permease
   H+ [periplasm] + 3 Hydroxyphenylacetic acid [periplasm] -> H+ [cytosol] + 3 Hydroxyphenylacetic acid [cytosol]
   Genes: SEED_fig_666_1450_peg_3041
2. HPA monooxygenase, EC 1.14.14.9
   H+ + NADH + O2 + 3 Hydroxyphenylacetic acid -> H2O + NAD+ + 3-4-Dihydroxyphenylacetate  (cytosol)
   Genes: SEED_fig_666_1450_peg_3268
Subsystem: Aromatic Acid Breakdown

1. 3-oxoadipyl-CoA thiolase, EC 2.3.1.174
   CoA + 3-Oxoadipyl-CoA -> Acetyl-CoA + Succinyl-CoA  (cytosol)
   Genes: SEED_fig_666_1450_peg_3063
Subsystem: Benzoate degradation

1. 4-Aminobutyraldehyde:NAD+ oxidoreductase, EC 1.2.1.3
   4-Aminobutanal + H2O + NADP+ -> 4-Aminobutanoate + 2 H+ + NADPH  (cytosol)
   Genes: SEED_fig_666_1450_peg_1236 or SEED_fig_666_1450_peg_3527
Subsystem: Urea cycle and metabolism of amino groups

1. Acyl-CoA dehydrogenase (hexanoyl-CoA), EC 1.3.1.44
   H+ + Trans-Hex-2-enoyl-CoA + NADH -> Hexanoyl-CoA (n-C6:0CoA) + NAD+  (cytosol)
   Genes: SEED_fig_666_1450_peg_2314
2. Fatty acid  CoA ligase  tetradecanoate
   ATP + CoA + Tetradecanoate (n-C14:0) -> AMP + Diphosphate + Tetradecanoyl-CoA (n-C14:0CoA)  (cytosol)
   Genes: SEED_fig_666_1450_peg_1824
Subsystem: Fatty Acid Degradation

1. Acetyl-CoA synthase (propionate), EC 6.2.1.17
   ATP + CoA + Propionate (n-C3:0) -> AMP + Propanoyl-CoA + Diphosphate  (cytosol)
   Genes: SEED_fig_666_1450_peg_2992
Subsystem: Propanoate metabolism

1. Acetoin dehydrogenase
   CoA + NAD+ + R Acetoin -> Acetaldehyde + Acetyl-CoA + H+ + NADH  (cytosol)
   Genes: SEED_fig_666_1450_peg_92 or (SEED_fig_666_1450_peg_2472 and SEED_fig_666_1450_peg_806)
Subsystem: Alternate Carbon, Butanediol Metabolism

1. Phosphoribosylaminoimidazole carboxylase  ATP dependent
   5-amino-1-(5-phospho-D-ribosyl)imidazole + ATP + CO2 + H2O -> 5-amino-1-(5-phospho-D-ribosyl)imidazole-4-carboxylate + ADP + 2 H+ + Phosphate  (cytosol)
   Genes: SEED_fig_666_1450_peg_1653
Subsystem: Purine metabolism (De novo)

1. Phosphoribosylaminoimidazole carboxylase, EC 4.1.1.21
   5-amino-1-(5-phospho-D-ribosyl)imidazole + CO2 <-> 5-amino-1-(5-phospho-D-ribosyl)imidazole-4-carboxylate + H+  (cytosol)
   Genes: SEED_fig_666_1450_peg_1653 and SEED_fig_666_1450_peg_1654
Subsystem: IMP Biosynthesis

1. Starch hydrolysis by alpha-1,4-amylase and alpha-1,6 pullulanase
   499 H2O + Starch n=1200 repeat units (300 repeat units amylose, 900 repeat units amylopectin, corresponds to potatoe starch) -> 100 D-Glucose + 100 Maltose + 300 Maltotriose  (extracellular space)
   Genes: SEED_fig_666_1450_peg_682
2. Amylose hydrolysis by alpha-1,4-amylase
   199 H2O + Amylose (n=300 repeat units, alpha-1,4-glc) -> 100 D-Glucose + 100 Maltose  (extracellular space)
   Genes: SEED_fig_666_1450_peg_682
Subsystem: Starch metabolism

1. Aspartate 4-decarboxylase, EC 4.1.1.12
   L-Aspartate + H+ -> L-Alanine + CO2  (cytosol)
   Genes: SEED_fig_666_1450_peg_3145
2. Serine-pyruvate aminotransferase, EC 2.6.1.51
   Pyruvate + L-Serine <-> L-Alanine + Hydroxypyruvate  (cytosol)
   Genes: SEED_fig_666_1450_peg_1645
Subsystem: Alanine, aspartate and glutamate metabolism

1. Betaine-aldehyde dehydrogenase, EC 1.2.1.8
   Betaine aldehyde + H2O + NAD+ -> Glycine betaine + 2 H+ + NADH  (cytosol)
   Genes: SEED_fig_666_1450_peg_3886
2. Glycine-cleavage complex, EC 1.4.4.2
   Glycine + H+ + Lipoylprotein -> CO2 + S Aminomethyldihydrolipoylprotein  (cytosol)
   Genes: SEED_fig_666_1450_peg_92
Subsystem: Glycine, serine and threonine metabolism

1. Betaine-aldehyde dehydrogenase, EC 1.2.1.8
   Betaine aldehyde + H2O + NADP+ -> Glycine betaine + 2 H+ + NADPH  (cytosol)
   Genes: SEED_fig_666_1450_peg_3886
2. CHOLINE-SULFATASE-RXN, EC 3.1.6.6
   H2O + Choline sulfate -> Choline + H+ + Sulfate  (cytosol)
   Genes: SEED_fig_666_1450_peg_4322
Subsystem: Alternate Carbon and Nitrogen source, Amines and Polyamines Metabolism

1. Cellobiose phosphorylase, EC 2.4.1.20
   Phosphate + Cellobiose <-> D-Glucose 1-phosphate + D-Glucose  (cytosol)
   Genes: SEED_fig_666_1450_peg_3628
Subsystem: Cellulose Metabolism

1. Choline dehydrogenase, EC 1.1.1.1
   Choline + NAD+ -> Betaine aldehyde + H+ + NADH  (cytosol)
   Genes: SEED_fig_666_1450_peg_2483 or SEED_fig_666_1450_peg_3887 or SEED_fig_666_1450_peg_4863
Subsystem: Other Amino Acid Metabolism

1. CMP deaminase, EC 3.5.4.12
   CMP + H+ + H2O -> Ammonium + UMP  (cytosol)
   Genes: SEED_fig_666_1450_peg_3316
2. 5-Methylcytosine aminohydrolase, EC 3.5.4.1
   H+ + H2O + 5-Methylcytosine <-> Ammonium + Thymine  (cytosol)
   Genes: SEED_fig_666_1450_peg_892
Subsystem: Nucleotide Metabolism

1. CYTBD2
   2 H+ [cytosol] + Menaquinol 8 [cytosol] + 0.5 O2 [cytosol] -> H2O [cytosol] + Menaquinone 8 [cytosol] + 2 H+ [extracellular space]
   Genes: SEED_fig_666_1450_peg_5028
2. NO
   Nitric oxide + Superoxide anion -> Nitrate  (cytosol)
Subsystem: Redox Metabolism

1. DCMP deaminase, EC 3.5.4.12
   DCMP + H+ + H2O <-> DUMP + Ammonium  (cytosol)
   Genes: SEED_fig_666_1450_peg_3316
Subsystem: Pyrimidine metabolism

1. Dihydroneopterin aldolase
   Dihydroneopterin -> Glycolaldehyde + 2 Amino 4 hydroxy 6 hydroxymethyl 7 8 dihydropteridine  (cytosol)
   Genes: SEED_fig_666_1450_peg_359
Subsystem: Folate biosynthesis

1. GTP cyclohydrolase II
   GTP + 3 H2O -> Formate + 2 H+ + Diphosphate + 2 5 Diamino 6 hydroxy 4 5 phosphoribosylamino pyrimidine  (cytosol)
   Genes: SEED_fig_666_1450_peg_2231 or SEED_fig_666_1450_peg_2779
2. Diaminohydroxyphosphoribosylaminopyrimidine deaminase
   H+ + H2O + 2 5 Diamino 6 hydroxy 4 5 phosphoribosylamino pyrimidine -> 5-Amino-6-(5'-phosphoribosylamino)uracil + Ammonium  (cytosol)
   Genes: SEED_fig_666_1450_peg_4709
Subsystem: Riboflavin metabolism

1. 6,7-dihydropteridine reductase, EC 1.5.1.34
   H+ + NADH + 6,7-Dihydrobiopterin -> NAD+ + Tetrahydrobiopterin  (cytosol)
   Genes: SEED_fig_666_1450_peg_3694
Subsystem: Tetrahydrobiopterin

1. Dihydrouracil dehydrogenase (NADP), EC 1.3.1.2
   5,6-dihydrouracil + NADP+ <-> H+ + NADPH + Uracil  (cytosol)
   Genes: SEED_fig_666_1450_peg_2521
Subsystem: Pyrimidine catabolism

1. Formate dehydrogenase, EC 1.2.1.2
   Formate + NAD+ -> CO2 + NADH  (cytosol)
   Genes: SEED_fig_666_1450_peg_1259 or SEED_fig_666_1450_peg_1268 or SEED_fig_666_1450_peg_2664 or (SEED_fig_666_1450_peg_300 and SEED_fig_666_1450_peg_302)
Subsystem: Methane metabolism

1. Formate Dehydrogenase(Ferredoxin dependent)
   CO2 + H+ + Ferredoxin (reduced form 4:2) -> Formate + Ferredoxin (oxidized form 4:2)  (cytosol)
   Genes: SEED_fig_666_1450_peg_2664
Subsystem: Wood Ljungadhl Pathway

1. FmnRD dependent monooxygenase  methanesulfonate
   Methanesulfonate + O2 + Flavin mononucleotide reduced -> Formaldehyde + FMN + H+ + H2O + Sulfite  (cytosol)
Subsystem: Phosphate and sulfur

1. Flavodoxin reductase (NADPH)
   2 Flavodoxin semi oxidized + NADPH -> 2 Flavodoxin reduced + H+ + NADP+  (cytosol)
   Genes: SEED_fig_666_1450_peg_1469 or SEED_fig_666_1450_peg_2380
Subsystem: Iron uptake and metabolism

1. GADktpp, EC 1.1.99.3
   FAD [cytosol] + D-Gluconate [periplasm] <-> FADH2 [cytosol] + 2-Dehydro-D-gluconate [periplasm]
   Genes: SEED_fig_666_1450_peg_4982
Subsystem: Glycolysis

1. Glycine cleavage complex, EC 2.1.2.10
   5,6,7,8-Tetrahydrofolate + S Aminomethyldihydrolipoylprotein -> 5,10-Methylenetetrahydrofolate + Ammonium + Dihydrolipolprotein  (cytosol)
   Genes: SEED_fig_666_1450_peg_5068
Subsystem: One carbon pool by folate

1. Glucan hydrolysis by beta-1,4- and beta-1,3 glucosidase
   3 H2O + Beta-1,3/1,4-glucan (Barley, n=4, Glc beta1->3,4 Glc) -> 4 D-Glucose  (cytosol)
   Genes: SEED_fig_666_1450_peg_3126
2. Glucan hydrolysis by beta-1,4- and beta-1,3 glucosidase
   5 H2O + Beta-1,3/1,4-glucan (Barley, n=6, Glc beta1->3,4 Glc) -> 6 D-Glucose  (cytosol)
   Genes: SEED_fig_666_1450_peg_3126
Subsystem: Glucan Metabolism

1. Glycogen hydrolysis by samylases
   1124 H2O + Glycogen (n=1500 repeat units) (glc alpha 1,4/6 glc) -> 750 D-Glucose + 375 Maltose  (extracellular space)
   Genes: SEED_fig_666_1450_peg_682
Subsystem: Glycogen Metabolism

1. Glyoxalase I; Ni-dependent, EC 4.4.1.5
   (R)-S-Lactoylglutathione <-> Reduced glutathione + Methylglyoxal  (cytosol)
   Genes: SEED_fig_666_1450_peg_2493
2. Phosphoribulokinase, EC 2.7.1.19
   ATP + D-Ribulose 5-phosphate -> ADP + H+ + D-Ribulose 1,5-bisphosphate  (cytosol)
   Genes: SEED_fig_666_1450_peg_116
Subsystem: Calvin cycle/Pentose phosphate pathway

1. Glutathione peridoxase, EC 1.11.1.9
   2 Reduced glutathione + Hydrogen peroxide -> Oxidized glutathione + 2 H2O  (cytosol)
   Genes: SEED_fig_666_1450_peg_4304
Subsystem: Glutathione metabolism

1. Hydroxylamine reductase, EC 1.7.99.1
   2 H+ + NADH + Hydroxylamine -> H2O + NAD+ + Ammonium  (cytosol)
   Genes: SEED_fig_666_1450_peg_4758
2. NTRARz
   Nitrate + Reduced thioredoxin -> H2O + Nitrite + Oxidized thioredoxin  (cytosol)
   Genes: SEED_fig_666_1450_peg_803
Subsystem: Nitrite metabolism

1. HCO3 equilibration reaction, EC 4.2.1.1
   CO2 + H2O <-> H+ + Bicarbonate  (cytosol)
   Genes: SEED_fig_666_1450_peg_2082 (can also be spontaneous)
Subsystem: Butanoate metabolism

1. B-ketoacyl synthetase (n-C14:0), EC 2.3.1.41
   Acetyl-CoA + 17 H+ + 6 Malonyl-CoA + 12 NADPH -> 6 CO2 + 7 CoA + 5 H2O + 12 NADP+ + Tetradecanoate (n-C14:0)  (cytosol)
   Genes: (SEED_fig_666_1450_peg_1180 and SEED_fig_666_1450_peg_4130) or (SEED_fig_666_1450_peg_1821 and SEED_fig_666_1450_peg_4133) or (SEED_fig_666_1450_peg_1180 and SEED_fig_666_1450_peg_1821 and SEED_fig_666_1450_peg_4130)
Subsystem: Lipids

1. B-ketoacyl synthetase (palmitate, n-C16:0), EC 2.3.1.85
   Acetyl-CoA + 20 H+ + 7 Malonyl-CoA + 14 NADPH -> 7 CO2 + 8 CoA + 6 H2O + Hexadecanoate (n-C16:0) + 14 NADP+  (cytosol)
   Genes: (SEED_fig_666_1450_peg_1180 and SEED_fig_666_1450_peg_4130) or (SEED_fig_666_1450_peg_1821 and SEED_fig_666_1450_peg_4133)
Subsystem: Fatty acid elongation

1. Laminarinase (extracellular)
   14 H2O + Laminarin (n=30 repeat units, beta -1,3 glc) -> 15 Laminaribiose  (extracellular space)
   Genes: SEED_fig_666_1450_peg_3126
Subsystem: Laminarine Metabolism

1. Maltose 6  phosphate glucosidase, EC 3.2.1.122
   H2O + Maltose 6'-phosphate -> D-Glucose 6-phosphate + D-Glucose  (cytosol)
Subsystem: Starch and sucrose metabolism

1. 2C-methyl-D-erythritol 2,4 cyclodiphosphate dehydratase
   2-C-methyl-D-erythritol 2,4-cyclodiphosphate + H+ -> 1-hydroxy-2-methyl-2-(E)-butenyl 4-diphosphate + H2O  (cytosol)
   Genes: SEED_fig_666_1450_peg_826
Subsystem: Polyprenyl Metabolism

1. Myo Inositol 1 phosphate synthase, EC 5.5.1.4
   D-Glucose 6-phosphate -> 1D-myo-Inositol 1-phosphate  (cytosol)
Subsystem: Inositol phosphate metabolism

1. Nitrite transport, extracellular
   Nitrite [cytosol] -> Nitrite [extracellular space]
   Genes: SEED_fig_666_1450_peg_4033
Subsystem: Channel-type facilitator

1. Ammomnium proton dissociation
   H+ + Ammonia <-> Ammonium  (cytosol)
   Genes: none (spontaneous)
Subsystem: Other

1. Nucleoside-triphosphatase (ATP), EC 3.6.4.9
   ATP + H2O -> ADP + H+ + Phosphate  (cytosol)
   Genes: SEED_fig_666_1450_peg_1131 or SEED_fig_666_1450_peg_2129 or SEED_fig_666_1450_peg_819
2. ATP maintenance requirement, EC 3.6.1.15, 3.6.1.3, 3.6.1.5
   ATP + H2O -> ADP + H+ + Phosphate  (cytosol)
   Genes: none (spontaneous)
Subsystem: Biomass and maintenance functions

1. Nitrite Reductase (hydroxylamine forming)
   5 H+ + Nitrite + 2 Ferredoxin (reduced form 4:2) -> H2O + 2 Ferredoxin (oxidized form 4:2) + Hydroxylamine  (cytosol)
Subsystem: Nitrate Reduction Pathway

1. Ornithine transport via ABC system, EC 3.6.3.21
   ATP [cytosol] + H2O [cytosol] + Ornithine [extracellular space] -> ADP [cytosol] + H+ [cytosol] + Ornithine [cytosol] + Phosphate [cytosol]
   Genes: SEED_fig_666_1450_peg_1703 or (SEED_fig_666_1450_peg_2571 and SEED_fig_666_1450_peg_2573 and SEED_fig_666_1450_peg_2730)
Subsystem: ORN transport

1. Oxalate decarboxylase, EC 4.1.1.2
   H+ + Oxalate -> CO2 + Formate  (cytosol)
   Genes: SEED_fig_666_1450_peg_1941
Subsystem: Photorespiration/Glyoxylate Degredation

1. L-Phenylalanine,tetrahydrobiopterin:oxygen oxidoreductase (4-hydroxylating) Phenylalanine, tyrosine and tryptophan biosynthesis EC:1.14.16.1
   O2 + L-Phenylalanine + Tetrahydrobiopterin -> H2O + L-Tyrosine + 6,7-Dihydrobiopterin  (cytosol)
   Genes: SEED_fig_666_1450_peg_3749
Subsystem: Homogentisate Pathway

1. Polyphosphate kinase
   ATP + Diphosphate -> ADP + Inorganic triphosphate  (cytosol)
   Genes: SEED_fig_666_1450_peg_794
2. Polyphosphate kinase
   ATP + Phosphate -> ADP + Diphosphate  (cytosol)
   Genes: SEED_fig_666_1450_peg_794
Subsystem: Respiration

1. Raffinose galactohydrolase, EC 3.2.1.22
   H2O + Raffinose -> D-Galactose + Sucrose  (cytosol)
   Genes: SEED_fig_666_1450_peg_2192
Subsystem: Galactose metabolism

1. Ribulose-bisphosphate carboxylase, EC 4.1.1.39
   O2 + D-Ribulose 1,5-bisphosphate -> 2-Phosphoglycolate + 3-Phospho-D-glycerate + 2 H+  (cytosol)
Subsystem: Carbon fixation

1. D-sorbitol transport via PEP:Pyr PTS
   Phosphoenolpyruvate [cytosol] + D-Sorbitol [extracellular space] -> Pyruvate [cytosol] + D-Sorbitol 6-phosphate [cytosol]
   Genes: SEED_fig_666_1450_peg_2344 and SEED_fig_666_1450_peg_2345
Subsystem: PEP-dependent transporter

1. Sucrose phosphate synthase, EC 2.4.1.14
   D-Fructose 6-phosphate + UDPglucose -> H+ + Sucrose 6-phosphate + UDP  (cytosol)
   Genes: SEED_fig_666_1450_peg_4514
2. Sucrose-phosphate phosphatase, EC 3.1.3.24
   H2O + Sucrose 6-phosphate -> Phosphate + Sucrose  (cytosol)
Subsystem: Glycogen and sucrose metabolism

1. Succinyl-coA reductase (NADPH), EC 1.2.1.76
   H+ + NADPH + Succinyl-CoA <-> CoA + NADP+ + Succinic semialdehyde  (cytosol)
   Genes: SEED_fig_666_1450_peg_3412
Subsystem: Oxidoreduction of electron transfer metabolites

1. Succinate transport via ABC system
   ATP [cytosol] + H2O [cytosol] + Succinate [extracellular space] -> ADP [cytosol] + H+ [cytosol] + Phosphate [cytosol] + Succinate [cytosol]
   Genes: SEED_fig_666_1450_peg_4954
Subsystem: SUCC transport

1. Succinate:fumarate antiporter
   Succinate [cytosol] + Fumarate [extracellular space] <-> Fumarate [cytosol] + Succinate [extracellular space]
   Genes: SEED_fig_666_1450_peg_3051 or SEED_fig_666_1450_peg_3541
Subsystem: FUM transport

1. Hydrogen peroxide reductase (thioredoxin), EC 1.11.1.16
   Hydrogen peroxide + Reduced thioredoxin -> 2 H2O + Oxidized thioredoxin  (cytosol)
   Genes: SEED_fig_666_1450_peg_4332 or (SEED_fig_666_1450_peg_1822 and SEED_fig_666_1450_peg_2328) or (SEED_fig_666_1450_peg_1882 and SEED_fig_666_1450_peg_2328)
Subsystem: Cofactor and Prosthetic Group Metabolism

1. Thiaminase, EC 3.5.99.2
   H2O + Thiamin -> 4-Amino-5-hydroxymethyl-2-methylpyrimidine + 4-Methyl-5-(2-hydroxyethyl)-thiazole + H+  (cytosol)
   Genes: SEED_fig_666_1450_peg_3264
Subsystem: Thiamine metabolism

1. Tryptophan transaminase, EC 2.6.1.27
   2-Oxoglutarate + L-Tryptophan <-> L-Glutamate + Indolepyruvate  (cytosol)
   Genes: SEED_fig_666_1450_peg_294 or SEED_fig_666_1450_peg_470 or SEED_fig_666_1450_peg_968
Subsystem: Tryptophan metabolism

1. Urease, EC 3.5.1.5
   2 H+ + H2O + Urea -> CO2 + 2 Ammonium  (cytosol)
   Genes: SEED_fig_666_1450_peg_846 or (SEED_fig_666_1450_peg_840 and SEED_fig_666_1450_peg_842) or (SEED_fig_666_1450_peg_840 and SEED_fig_666_1450_peg_841 and SEED_fig_666_1450_peg_842) or (SEED_fig_666_1450_peg_839 and SEED_fig_666_1450_peg_840 and SEED_fig_666_1450_peg_842 and SEED_fig_666_1450_peg_843 and SEED_fig_666_1450_peg_845 and SEED_fig_666_1450_peg_846)
Subsystem: UREA CYCLE

1. Urea transport via ABC system (periplasm)
   ATP [cytosol] + H2O [cytosol] + Urea [periplasm] -> ADP [cytosol] + H+ [cytosol] + Phosphate [cytosol] + Urea [cytosol]
   Genes: SEED_fig_666_1450_peg_834 and SEED_fig_666_1450_peg_835 and SEED_fig_666_1450_peg_836 and SEED_fig_666_1450_peg_837 and SEED_fig_666_1450_peg_838
Subsystem: Transport, ABC system

1. Uricase, EC 1.7.3.3
   2 H2O + O2 + Urate -> Allantoin + CO2 + Hydrogen peroxide  (cytosol)
   Genes: SEED_fig_666_1450_peg_3562 or SEED_fig_666_1450_peg_3564
Subsystem: Nucleotides and nucleic acids